A3R04 (sirno/niche_expansion_data): Glycerophospholipid metabolism (part 1 of 2)
Organism: an organism or community that the file does not name
193 reactions and 20 genes.
The model file names no subsystems; reactions are grouped by the subsystem or pathway that their identifiers have in BiGG, VMH, KEGG or MetaCyc, so a group may be only a fragment of its pathway.

- Dodecanoyl-ACP (n-C12:0ACP) + H+ + Phosphate → Acyl carrier protein + Dodecanoly-phosphate (n-C12:0) in the cytosol. Acyl-(acyl carrier protein):phosphate acyltransferase (C12:0), encoded by SEED_fig_6666666_289163_peg_757 or SEED_fig_6666666_289163_peg_761 or (SEED_fig_6666666_289163_peg_757 and SEED_fig_6666666_289163_peg_761).
- Dodecanoly-phosphate (n-C12:0) + Glycerol 3-phosphate → 1-dodecanoyl-sn-glycerol 3-phosphate + H+ + Phosphate in the cytosol. Acyl-phosphate:glycerol-3-phosphate acyltransferase (C12:0), encoded by SEED_fig_6666666_289163_peg_3355.
- 1-dodecanoyl-sn-glycerol 3-phosphate + Dodecanoyl-ACP (n-C12:0ACP) → Acyl carrier protein + 1,2-didodecanoyl-sn-glycerol 3-phosphate in the cytosol. 1-tetradecanoyl-sn-glycerol 3-phosphate O-acyltransferase (n-C12:0) (EC 2.3.1.51), encoded by SEED_fig_6666666_289163_peg_1989 or SEED_fig_6666666_289163_peg_2636.
- CTP + H+ + 1,2-didodecanoyl-sn-glycerol 3-phosphate → CDP-1,2-didodecanoylglycerol + Diphosphate in the cytosol. CDP-diacylglycerol synthetase (n-C12:0) (EC 2.7.7.41), encoded by SEED_fig_6666666_289163_peg_115.
- CDP-1,2-didodecanoylglycerol + Glycerol 3-phosphate → CMP + H+ + Phosphatidylglycerophosphate (didodecanoyl, n-C12:0) in the cytosol. Phosphatidylglycerol synthase (n-C12:0) (EC 2.7.8.5), encoded by SEED_fig_6666666_289163_peg_878.
- H2O + Phosphatidylglycerophosphate (didodecanoyl, n-C12:0) → Phosphatidylglycerol (didodecanoyl, n-C12:0) + Phosphate in the cytosol. Phosphatidylglycerol phosphate phosphatase (n-C14:0) (EC 3.1.3.27), encoded by SEED_fig_6666666_289163_peg_3156.
- CDP-1,2-didodecanoylglycerol + L-Serine → CMP + H+ + Phosphatidylserine (didodecanoyl, n-C12:0) in the cytosol. Phosphatidylserine syntase (n-C12:0) (EC 2.7.8.8), encoded by SEED_fig_6666666_289163_peg_3176.
- H+ + Phosphatidylserine (didodecanoyl, n-C12:0) → CO2 + Phosphatidylethanolamine (didodecanoyl, n-C12:0) in the cytosol. Phosphatidylserine decarboxylase (n-C12:0) (EC 4.1.1.65), encoded by SEED_fig_6666666_289163_peg_2360.
- H2O + 1,2-didodecanoyl-sn-glycerol 3-phosphate → 1,2-Diacyl-sn-glycerol (didodecanoyl, n-C12:0) + Phosphate in the cytosol. Phosphatidate phosphatase (n-C12:0), no gene assigned.
- 1,2-Diacyl-sn-glycerol (didodecanoyl, n-C12:0) + ATP → ADP + H+ + 1,2-didodecanoyl-sn-glycerol 3-phosphate in the cytosol. Diacylglycerol kinase (n-C12:0), encoded by SEED_fig_6666666_289163_peg_902.
- H+ + Myristoyl-ACP (n-C14:0ACP) + Phosphate → Acyl carrier protein + Tetradecanoyl-phosphate (n-C14:0) in the cytosol. Acyl-(acyl carrier protein):phosphate acyltransferase (C14:0), encoded by SEED_fig_6666666_289163_peg_757 or SEED_fig_6666666_289163_peg_761 or (SEED_fig_6666666_289163_peg_757 and SEED_fig_6666666_289163_peg_761).
- Glycerol 3-phosphate + Tetradecanoyl-phosphate (n-C14:0) → 1-tetradecanoyl-sn-glycerol 3-phosphate + H+ + Phosphate in the cytosol. Acyl-phosphate:glycerol-3-phosphate acyltransferase (C14:0), encoded by SEED_fig_6666666_289163_peg_3355.
- 1-tetradecanoyl-sn-glycerol 3-phosphate + Myristoyl-ACP (n-C14:0ACP) → Acyl carrier protein + 1,2-ditetradecanoyl-sn-glycerol 3-phosphate in the cytosol. 1-tetradecanoyl-sn-glycerol 3-phosphate O-acyltransferase (n-C14:0) (EC 2.3.1.51), encoded by SEED_fig_6666666_289163_peg_1989 or SEED_fig_6666666_289163_peg_2636.
- CTP + H+ + 1,2-ditetradecanoyl-sn-glycerol 3-phosphate → CDP-1,2-ditetradecanoylglycerol + Diphosphate in the cytosol. CDP-diacylglycerol synthetase (n-C14:0) (EC 2.7.7.41), encoded by SEED_fig_6666666_289163_peg_115.
- CDP-1,2-ditetradecanoylglycerol + Glycerol 3-phosphate → CMP + H+ + Phosphatidylglycerophosphate (ditetradecanoyl, n-C14:0) in the cytosol. Phosphatidylglycerol synthase (n-C14:0), encoded by SEED_fig_6666666_289163_peg_878.
- H2O + Phosphatidylglycerophosphate (ditetradecanoyl, n-C14:0) → Phosphatidylglycerol (ditetradecanoyl, n-C14:0) + Phosphate in the cytosol. Phosphatidylglycerol phosphate phosphatase (n-C14:0), encoded by SEED_fig_6666666_289163_peg_3156.
- CDP-1,2-ditetradecanoylglycerol + L-Serine → CMP + H+ + Phosphatidylserine (ditetradecanoyl, n-C14:0) in the cytosol. Phosphatidylserine syntase (n-C14:0), no gene assigned.
- H+ + Phosphatidylserine (ditetradecanoyl, n-C14:0) → CO2 + Phosphatidylethanolamine (ditetradecanoyl, n-C14:0) in the cytosol. Phosphatidylserine decarboxylase (n-C14:0), encoded by SEED_fig_6666666_289163_peg_2360.
- H2O + 1,2-ditetradecanoyl-sn-glycerol 3-phosphate → 1,2-Diacyl-sn-glycerol (ditetradecanoyl, n-C14:0) + Phosphate in the cytosol. Phosphatidate phosphatase (n-C14:0), no gene assigned.
- 1,2-Diacyl-sn-glycerol (ditetradecanoyl, n-C14:0) + ATP → ADP + H+ + 1,2-ditetradecanoyl-sn-glycerol 3-phosphate in the cytosol. Diacylglycerol kinase (n-C14:0), encoded by SEED_fig_6666666_289163_peg_902.
- H+ + Phosphate + Cis-tetradec-7-enoyl-[acyl-carrier protein] (n-C14:1) → Acyl carrier protein + Tetradecanoyl-phosphate (n-C14:1) in the cytosol. Acyl-(acyl carrier protein):phosphate acyltransferase (C14:1), encoded by SEED_fig_6666666_289163_peg_757 or SEED_fig_6666666_289163_peg_761 or (SEED_fig_6666666_289163_peg_757 and SEED_fig_6666666_289163_peg_761).
- Glycerol 3-phosphate + Tetradecanoyl-phosphate (n-C14:1) → 1-tetradec-7-enoyl-sn-glycerol 3-phosphate + H+ + Phosphate in the cytosol. Acyl-phosphate:glycerol-3-phosphate acyltransferase (C14:1), encoded by SEED_fig_6666666_289163_peg_3355.
- 1-tetradec-7-enoyl-sn-glycerol 3-phosphate + Cis-tetradec-7-enoyl-[acyl-carrier protein] (n-C14:1) → Acyl carrier protein + 1,2-ditetradec-7-enoyl-sn-glycerol 3-phosphate in the cytosol. 1-tetradec-7-enoyl-sn-glycerol 3-phosphate O-acyltransferase (n-C14:1) (EC 2.3.1.51), encoded by SEED_fig_6666666_289163_peg_1989 or SEED_fig_6666666_289163_peg_2636.
- CTP + H+ + 1,2-ditetradec-7-enoyl-sn-glycerol 3-phosphate → CDP-1,2-ditetradec-7-enoylglycerol + Diphosphate in the cytosol. CDP-diacylglycerol synthetase (n-C14:1) (EC 2.7.7.41), encoded by SEED_fig_6666666_289163_peg_115.
- CDP-1,2-ditetradec-7-enoylglycerol + Glycerol 3-phosphate → CMP + H+ + Phosphatidylglycerophosphate (ditetradec-7-enoyl, n-C14:1) in the cytosol. Phosphatidylglycerol synthase (n-C14:1), encoded by SEED_fig_6666666_289163_peg_878.
- H2O + Phosphatidylglycerophosphate (ditetradec-7-enoyl, n-C14:1) → Phosphatidylglycerol (ditetradec-7-enoyl, n-C14:1) + Phosphate in the cytosol. Phosphatidylglycerol phosphate phosphatase (n-C14:1), encoded by SEED_fig_6666666_289163_peg_3156.
- CDP-1,2-ditetradec-7-enoylglycerol + L-Serine → CMP + H+ + Phosphatidylserine (ditetradec-7-enoyl, n-C14:1) in the cytosol. Phosphatidylserine syntase (n-C14:1), no gene assigned.
- H+ + Phosphatidylserine (ditetradec-7-enoyl, n-C14:1) → CO2 + Phosphatidylethanolamine (ditetradec-7-enoyl, n-C14:1) in the cytosol. Phosphatidylserine decarboxylase (n-C14:1), encoded by SEED_fig_6666666_289163_peg_2360.
- H2O + 1,2-ditetradec-7-enoyl-sn-glycerol 3-phosphate → 1,2-Diacyl-sn-glycerol (ditetradec-7-enoyl, n-C14:1) + Phosphate in the cytosol. Phosphatidate phosphatase (n-C14:1), no gene assigned.
- 1,2-Diacyl-sn-glycerol (ditetradec-7-enoyl, n-C14:1) + ATP → ADP + H+ + 1,2-ditetradec-7-enoyl-sn-glycerol 3-phosphate in the cytosol. Diacylglycerol kinase (n-C14:1), encoded by SEED_fig_6666666_289163_peg_902.
- H+ + Palmitoyl-ACP (n-C16:0ACP) + Phosphate → Acyl carrier protein + Hexadecanoyl-phosphate (n-C16:0) in the cytosol. Acyl-(acyl carrier protein):phosphate acyltransferase (C16:0), encoded by SEED_fig_6666666_289163_peg_757 or SEED_fig_6666666_289163_peg_761 or (SEED_fig_6666666_289163_peg_757 and SEED_fig_6666666_289163_peg_761).
- Glycerol 3-phosphate + Hexadecanoyl-phosphate (n-C16:0) → 1-hexadecanoyl-sn-glycerol 3-phosphate + H+ + Phosphate in the cytosol. Acyl-phosphate:glycerol-3-phosphate acyltransferase (C16:0), encoded by SEED_fig_6666666_289163_peg_3355.
- 1-hexadecanoyl-sn-glycerol 3-phosphate + Palmitoyl-ACP (n-C16:0ACP) → Acyl carrier protein + 1,2-dihexadecanoyl-sn-glycerol 3-phosphate in the cytosol. 1-hexadecanoyl-sn-glycerol 3-phosphate O-acyltransferase (n-C16:0) (EC 2.3.1.51), encoded by SEED_fig_6666666_289163_peg_1989 or SEED_fig_6666666_289163_peg_2636.
- CTP + H+ + 1,2-dihexadecanoyl-sn-glycerol 3-phosphate → CDP-1,2-dihexadecanoylglycerol + Diphosphate in the cytosol. CDP-diacylglycerol synthetase (n-C16:0) (EC 2.7.7.41), encoded by SEED_fig_6666666_289163_peg_115.
- CDP-1,2-dihexadecanoylglycerol + Myo-Inositol → CMP + H+ + Phosphatidyl 1D myo inositol in the cytosol. CDPPT160, no gene assigned.
- CDP-1,2-dihexadecanoylglycerol + Glycerol 3-phosphate → CMP + H+ + Phosphatidylglycerophosphate (dihexadecanoyl, n-C16:0) in the cytosol. Phosphatidylglycerol synthase (n-C16:0) (EC 2.7.8.5), encoded by SEED_fig_6666666_289163_peg_878.
- H2O + Phosphatidylglycerophosphate (dihexadecanoyl, n-C16:0) → Phosphatidylglycerol (dihexadecanoyl, n-C16:0) + Phosphate in the cytosol. Phosphatidylglycerol phosphate phosphatase (n-C16:0) (EC 3.1.3.27), encoded by SEED_fig_6666666_289163_peg_3156.
- CDP-1,2-dihexadecanoylglycerol + L-Serine → CMP + H+ + Phosphatidylserine (dihexadecanoyl, n-C16:0) in the cytosol. Phosphatidylserine syntase (n-C16:0) (EC 2.7.8.8), encoded by SEED_fig_6666666_289163_peg_3176.
- H+ + Phosphatidylserine (dihexadecanoyl, n-C16:0) → CO2 + Phosphatidylethanolamine (dihexadecanoyl, n-C16:0) in the cytosol. Phosphatidylserine decarboxylase (n-C16:0) (EC 4.1.1.65), encoded by SEED_fig_6666666_289163_peg_2360.
- H+ + Cis-hexadec-9-enoyl-[acyl-carrier protein] (n-C16:1) + Phosphate → Acyl carrier protein + Hexadecanoyl-phosphate (n-C16:1) in the cytosol. Acyl-(acyl carrier protein):phosphate acyltransferase (C16:1), encoded by SEED_fig_6666666_289163_peg_757 or SEED_fig_6666666_289163_peg_761 or (SEED_fig_6666666_289163_peg_757 and SEED_fig_6666666_289163_peg_761).
- Glycerol 3-phosphate + Hexadecanoyl-phosphate (n-C16:1) → 1-hexadec-9-enoyl-sn-glycerol 3-phosphate + H+ + Phosphate in the cytosol. Acyl-phosphate:glycerol-3-phosphate acyltransferase (C16:1), encoded by SEED_fig_6666666_289163_peg_3355.
- 1-hexadec-9-enoyl-sn-glycerol 3-phosphate + Cis-hexadec-9-enoyl-[acyl-carrier protein] (n-C16:1) → Acyl carrier protein + 1,2-dihexadec-9-enoyl-sn-glycerol 3-phosphate in the cytosol. 1-hexadec-7-enoyl-sn-glycerol 3-phosphate O-acyltransferase (n-C16:1) (EC 2.3.1.51), encoded by SEED_fig_6666666_289163_peg_1989 or SEED_fig_6666666_289163_peg_2636.
- CTP + H+ + 1,2-dihexadec-9-enoyl-sn-glycerol 3-phosphate → CDP-1,2-dihexadec-9-enoylglycerol + Diphosphate in the cytosol. CDP-diacylglycerol synthetase (n-C16:1) (EC 2.7.7.41), encoded by SEED_fig_6666666_289163_peg_115.
- CDP-1,2-dihexadec-9-enoylglycerol + Glycerol 3-phosphate → CMP + H+ + Phosphatidylglycerophosphate (dihexadec-9-enoyl, n-C16:1) in the cytosol. Phosphatidylglycerol synthase (n-C16:1) (EC 2.7.8.5), encoded by SEED_fig_6666666_289163_peg_878.
- H2O + Phosphatidylglycerophosphate (dihexadec-9-enoyl, n-C16:1) → Phosphatidylglycerol (dihexadec-9-enoyl, n-C16:1) + Phosphate in the cytosol. Phosphatidylglycerol phosphate phosphatase (n-C16:1) (EC 3.1.3.27), encoded by SEED_fig_6666666_289163_peg_3156.
- CDP-1,2-dihexadec-9-enoylglycerol + L-Serine → CMP + H+ + Phosphatidylserine (dihexadec-9-enoyl, n-C16:1) in the cytosol. Phosphatidylserine syntase (n-C16:1) (EC 2.7.8.8), encoded by SEED_fig_6666666_289163_peg_3176.
- H+ + Phosphatidylserine (dihexadec-9-enoyl, n-C16:1) → CO2 + Phosphatidylethanolamine (dihexadec-9enoyl, n-C16:1) in the cytosol. Phosphatidylserine decarboxylase (n-C16:1) (EC 4.1.1.65), encoded by SEED_fig_6666666_289163_peg_2360.
- H2O + 1,2-dihexadec-9-enoyl-sn-glycerol 3-phosphate → 1,2-Diacyl-sn-glycerol (dihexadec-9-enoyl, n-C16:1) + Phosphate in the cytosol. Phosphatidate phosphatase (n-C16:1), no gene assigned.
- 1,2-Diacyl-sn-glycerol (dihexadec-9-enoyl, n-C16:1) + ATP → ADP + H+ + 1,2-dihexadec-9-enoyl-sn-glycerol 3-phosphate in the cytosol. Diacylglycerol kinase (n-C16:1), encoded by SEED_fig_6666666_289163_peg_902.
- H+ + Octadecanoyl-ACP (n-C18:0ACP) + Phosphate → Acyl carrier protein + Octadecanoyl-phosphate (n-C18:0) in the cytosol. Acyl-(acyl carrier protein):phosphate acyltransferase (C18:0), encoded by SEED_fig_6666666_289163_peg_757 or SEED_fig_6666666_289163_peg_761 or (SEED_fig_6666666_289163_peg_757 and SEED_fig_6666666_289163_peg_761).
- Glycerol 3-phosphate + Octadecanoyl-phosphate (n-C18:0) → 1-octadecanoyl-sn-glycerol 3-phosphate + H+ + Phosphate in the cytosol. Acyl-phosphate:glycerol-3-phosphate acyltransferase (C18:0), encoded by SEED_fig_6666666_289163_peg_3355.
- 1-octadecanoyl-sn-glycerol 3-phosphate + Octadecanoyl-ACP (n-C18:0ACP) → Acyl carrier protein + 1,2-dioctadecanoyl-sn-glycerol 3-phosphate in the cytosol. 1-octadecanoyl-sn-glycerol 3-phosphate O-acyltransferase (n-C18:0) (EC 2.3.1.51), encoded by SEED_fig_6666666_289163_peg_1989 or SEED_fig_6666666_289163_peg_2636.
- CTP + H+ + 1,2-dioctadecanoyl-sn-glycerol 3-phosphate → CDP-1,2-dioctadecanoylglycerol + Diphosphate in the cytosol. CDP-diacylglycerol synthetase (n-C18:0) (EC 2.7.7.41), encoded by SEED_fig_6666666_289163_peg_115.
- CDP-1,2-dioctadecanoylglycerol + Glycerol 3-phosphate → CMP + H+ + Phosphatidylglycerophosphate (dioctadecanoyl, n-C18:0) in the cytosol. Phosphatidylglycerol synthase (n-C18:0) (EC 2.7.8.5), encoded by SEED_fig_6666666_289163_peg_878.
- H2O + Phosphatidylglycerophosphate (dioctadecanoyl, n-C18:0) → Phosphatidylglycerol (dioctadecanoyl, n-C18:0) + Phosphate in the cytosol. Phosphatidylglycerol phosphate phosphatase (n-C18:0) (EC 3.1.3.27), encoded by SEED_fig_6666666_289163_peg_3156.
- CDP-1,2-dioctadecanoylglycerol + L-Serine → CMP + H+ + Phosphatidylserine (dioctadecanoyl, n-C18:0) in the cytosol. Phosphatidylserine syntase (n-C18:0) (EC 2.7.8.8), encoded by SEED_fig_6666666_289163_peg_3176.
- H+ + Phosphatidylserine (dioctadecanoyl, n-C18:0) → CO2 + Phosphatidylethanolamine (dioctadecanoyl, n-C18:0) in the cytosol. Phosphatidylserine decarboxylase (n-C18:0) (EC 4.1.1.65), encoded by SEED_fig_6666666_289163_peg_2360.
- H2O + 1,2-dioctadecanoyl-sn-glycerol 3-phosphate → 1,2-Diacyl-sn-glycerol (dioctadecanoyl, n-C18:0) + Phosphate in the cytosol. Phosphatidate phosphatase (n-C18:0), no gene assigned.
- 1,2-Diacyl-sn-glycerol (dioctadecanoyl, n-C18:0) + ATP → ADP + H+ + 1,2-dioctadecanoyl-sn-glycerol 3-phosphate in the cytosol. Diacylglycerol kinase (n-C18:0), encoded by SEED_fig_6666666_289163_peg_902.
- H+ + Cis-octadec-11-enoyl-[acyl-carrier protein] (n-C18:1) + Phosphate → Acyl carrier protein + Octadecanoyl-phosphate (n-C18:1) in the cytosol. Acyl-(acyl carrier protein):phosphate acyltransferase (C18:1), encoded by SEED_fig_6666666_289163_peg_757 or SEED_fig_6666666_289163_peg_761 or (SEED_fig_6666666_289163_peg_757 and SEED_fig_6666666_289163_peg_761).
- Glycerol 3-phosphate + Octadecanoyl-phosphate (n-C18:1) → 1-octadec-11-enoyl-sn-glycerol 3-phosphate + H+ + Phosphate in the cytosol. Acyl-phosphate:glycerol-3-phosphate acyltransferase (C18:1), encoded by SEED_fig_6666666_289163_peg_3355.
- 1-octadec-11-enoyl-sn-glycerol 3-phosphate + Cis-octadec-11-enoyl-[acyl-carrier protein] (n-C18:1) → Acyl carrier protein + 1,2-dioctadec-11-enoyl-sn-glycerol 3-phosphate in the cytosol. 1-octadec-7-enoyl-sn-glycerol 3-phosphate O-acyltransferase (n-C18:1) (EC 2.3.1.51), encoded by SEED_fig_6666666_289163_peg_1989 or SEED_fig_6666666_289163_peg_2636.
- CTP + H+ + 1,2-dioctadec-11-enoyl-sn-glycerol 3-phosphate → CDP-1,2-dioctadec-11-enoylglycerol + Diphosphate in the cytosol. CDP-diacylglycerol synthetase (n-C18:1) (EC 2.7.7.41), encoded by SEED_fig_6666666_289163_peg_115.
- CDP-1,2-dioctadec-11-enoylglycerol + Glycerol 3-phosphate → CMP + H+ + Phosphatidylglycerophosphate (dioctadec-11-enoyl, n-C18:1) in the cytosol. Phosphatidylglycerol synthase (n-C18:1) (EC 2.7.8.5), encoded by SEED_fig_6666666_289163_peg_878.
- H2O + Phosphatidylglycerophosphate (dioctadec-11-enoyl, n-C18:1) → Phosphatidylglycerol (dioctadec-11-enoyl, n-C18:1) + Phosphate in the cytosol. Phosphatidylglycerol phosphate phosphatase (n-C18:1) (EC 3.1.3.27), encoded by SEED_fig_6666666_289163_peg_3156.
- CDP-1,2-dioctadec-11-enoylglycerol + L-Serine → CMP + H+ + Phosphatidylserine (dioctadec-11-enoyl, n-C18:1) in the cytosol. Phosphatidylserine syntase (n-C18:1) (EC 2.7.8.8), encoded by SEED_fig_6666666_289163_peg_3176.
- H+ + Phosphatidylserine (dioctadec-11-enoyl, n-C18:1) → CO2 + Phosphatidylethanolamine (dioctadec-11-enoyl, n-C18:1) in the cytosol. Phosphatidylserine decarboxylase (n-C18:1) (EC 4.1.1.65), encoded by SEED_fig_6666666_289163_peg_2360.
- H2O + 1,2-dioctadec-11-enoyl-sn-glycerol 3-phosphate → 1,2-Diacyl-sn-glycerol (dioctadec-11-enoyl, n-C18:1) + Phosphate in the cytosol. Phosphatidate phosphatase (n-C18:1), no gene assigned.
- 1,2-Diacyl-sn-glycerol (dioctadec-11-enoyl, n-C18:1) + ATP → ADP + H+ + 1,2-dioctadec-11-enoyl-sn-glycerol 3-phosphate in the cytosol. Diacylglycerol kinase (n-C18:1), encoded by SEED_fig_6666666_289163_peg_902.
- 1,2-Diacyl-sn-glycerol (dihexadecanoyl, n-C16:0) + ATP → ADP + H+ + 1,2-dihexadecanoyl-sn-glycerol 3-phosphate in the cytosol. Diacylglycerol kinase (n-C16:0) (EC 2.7.1.107), encoded by SEED_fig_6666666_289163_peg_902.
- Dihydroxyacetone phosphate + H+ + Nicotinamide adenine dinucleotide phosphate - reduced → Glycerol 3-phosphate + Nicotinamide adenine dinucleotide phosphate in the cytosol. Glycerol-3-phosphate dehydrogenase (NADP) (EC 1.1.1.94), encoded by SEED_fig_6666666_289163_peg_2350.
- Dodecanoyl-ACP (n-C12:0ACP) + Glycerol 3-phosphate → 1-dodecanoyl-sn-glycerol 3-phosphate + Acyl carrier protein in the cytosol. Glycerol-3-phosphate acyltransferase (C12:0) (EC 2.3.1.15), encoded by SEED_fig_6666666_289163_peg_1795 or SEED_fig_6666666_289163_peg_761 or (SEED_fig_6666666_289163_peg_1795 and SEED_fig_6666666_289163_peg_761).
- Glycerol 3-phosphate + Myristoyl-ACP (n-C14:0ACP) → 1-tetradecanoyl-sn-glycerol 3-phosphate + Acyl carrier protein in the cytosol. Glycerol-3-phosphate acyltransferase (C14:0) (EC 2.3.1.15), encoded by SEED_fig_6666666_289163_peg_1795 or SEED_fig_6666666_289163_peg_761 or (SEED_fig_6666666_289163_peg_1795 and SEED_fig_6666666_289163_peg_761).
- Glycerol 3-phosphate + Cis-tetradec-7-enoyl-[acyl-carrier protein] (n-C14:1) → 1-tetradec-7-enoyl-sn-glycerol 3-phosphate + Acyl carrier protein in the cytosol. Glycerol-3-phosphate acyltransferase (C14:1) (EC 2.3.1.15), encoded by SEED_fig_6666666_289163_peg_1795 or SEED_fig_6666666_289163_peg_761 or (SEED_fig_6666666_289163_peg_1795 and SEED_fig_6666666_289163_peg_761).
- Glycerol 3-phosphate + Palmitoyl-ACP (n-C16:0ACP) → 1-hexadecanoyl-sn-glycerol 3-phosphate + Acyl carrier protein in the cytosol. Glycerol-3-phosphate acyltransferase (C16:0) (EC 2.3.1.15), encoded by SEED_fig_6666666_289163_peg_1795 or SEED_fig_6666666_289163_peg_761 or (SEED_fig_6666666_289163_peg_1795 and SEED_fig_6666666_289163_peg_761).
- Glycerol 3-phosphate + Cis-hexadec-9-enoyl-[acyl-carrier protein] (n-C16:1) → 1-hexadec-9-enoyl-sn-glycerol 3-phosphate + Acyl carrier protein in the cytosol. Glycerol-3-phosphate acyltransferase (C16:1) (EC 2.3.1.15), encoded by SEED_fig_6666666_289163_peg_1795 or SEED_fig_6666666_289163_peg_761 or (SEED_fig_6666666_289163_peg_1795 and SEED_fig_6666666_289163_peg_761).
- Glycerol 3-phosphate + Octadecanoyl-ACP (n-C18:0ACP) → 1-octadecanoyl-sn-glycerol 3-phosphate + Acyl carrier protein in the cytosol. Glycerol-3-phosphate acyltransferase (C18:0) (EC 2.3.1.15), encoded by SEED_fig_6666666_289163_peg_1795 or SEED_fig_6666666_289163_peg_761 or (SEED_fig_6666666_289163_peg_1795 and SEED_fig_6666666_289163_peg_761).
- Glycerol 3-phosphate + Cis-octadec-11-enoyl-[acyl-carrier protein] (n-C18:1) → 1-octadec-11-enoyl-sn-glycerol 3-phosphate + Acyl carrier protein in the cytosol. Glycerol-3-phosphate acyltransferase (C18:1) (EC 2.3.1.15), encoded by SEED_fig_6666666_289163_peg_1795 or SEED_fig_6666666_289163_peg_761 or (SEED_fig_6666666_289163_peg_1795 and SEED_fig_6666666_289163_peg_761).
- Sn-Glycero-3-phosphocholine + H2O → Choline + Glycerol 3-phosphate + H+ in the cytosol. Glycerophosphodiester phosphodiesterase (Glycerophosphocholine) (EC 3.1.4.46), encoded by SEED_fig_6666666_289163_peg_2358 or SEED_fig_6666666_289163_peg_375 or SEED_fig_6666666_289163_peg_620.
- Sn-Glycero-3-phosphocholine + H2O → Choline + Glycerol 3-phosphate + H+ in the periplasm. Glycerophosphodiester phosphodiesterase (Glycerophosphocholine) (EC 3.1.4.46), encoded by SEED_fig_6666666_289163_peg_375.
- Glycerophosphoserine + H2O → Glycerol 3-phosphate + H+ + L-Serine in the cytosol. Glycerophosphodiester phosphodiesterase (Glycerophosphoserine) (EC 3.1.4.46), encoded by SEED_fig_6666666_289163_peg_2358 or SEED_fig_6666666_289163_peg_375 or SEED_fig_6666666_289163_peg_620.
- Glycerophosphoserine + H2O → Glycerol 3-phosphate + H+ + L-Serine in the periplasm. Glycerophosphodiester phosphodiesterase (Glycerophosphoserine) (EC 3.1.4.46), encoded by SEED_fig_6666666_289163_peg_375.
- Sn-Glycero-3-phospho-1-inositol + H2O → Glycerol 3-phosphate + H+ + Myo-Inositol in the cytosol. Glycerophosphodiester phosphodiesterase (Glycerophosphoinositol) (EC 3.1.4.44), encoded by SEED_fig_6666666_289163_peg_2358 or SEED_fig_6666666_289163_peg_375 or SEED_fig_6666666_289163_peg_620.
- Sn-Glycero-3-phospho-1-inositol + H2O → Glycerol 3-phosphate + H+ + Myo-Inositol in the periplasm. Glycerophosphodiester phosphodiesterase (Glycerophosphoinositol) (EC 3.1.4.44), encoded by SEED_fig_6666666_289163_peg_375.
- 2-dodecanoyl-sn-glycerol 3-phosphate + H2O → Dodecanoate (n-C12:0) + Glycerol 3-phosphate + 2 H+ in the cytosol. Lysophospholipase L2 (2-acylglycerophosphotidate, n-C12:0) (EC 3.1.1.5), encoded by SEED_fig_6666666_289163_peg_2344.
- 2-Acyl-sn-glycero-3-phosphoethanolamine (n-C12:0) + ATP + Dodecanoate (n-C12:0) → AMP + Phosphatidylethanolamine (didodecanoyl, n-C12:0) + Diphosphate in the cytosol. 2-acyl-glycerophospho-ethanolamine acyltransferase (n-C12:0), encoded by SEED_fig_6666666_289163_peg_3105.
- 2-Acyl-sn-glycero-3-phosphoglycerol (n-C12:0) + ATP + Dodecanoate (n-C12:0) → AMP + Phosphatidylglycerol (didodecanoyl, n-C12:0) + Diphosphate in the cytosol. 2-acyl-glycerophospho-glycerol acyltransferase (n-C12:0), encoded by SEED_fig_6666666_289163_peg_3105.
- 2-tetradecanoyl-sn-glycerol 3-phosphate + H2O → Glycerol 3-phosphate + 2 H+ + Tetradecanoate (n-C14:0) in the cytosol. Lysophospholipase L2 (2-acylglycerophosphotidate, n-C14:0) (EC 3.1.1.5), encoded by SEED_fig_6666666_289163_peg_2344.
- 2-Acyl-sn-glycero-3-phosphoethanolamine (n-C14:0) + ATP + Tetradecanoate (n-C14:0) → AMP + Phosphatidylethanolamine (ditetradecanoyl, n-C14:0) + Diphosphate in the cytosol. 2-acyl-glycerophospho-ethanolamine acyltransferase (n-C14:0), encoded by SEED_fig_6666666_289163_peg_3105.
- 2-Acyl-sn-glycero-3-phosphoglycerol (n-C14:0) + ATP + Tetradecanoate (n-C14:0) → AMP + Phosphatidylglycerol (ditetradecanoyl, n-C14:0) + Diphosphate in the cytosol. 2-acyl-glycerophospho-glycerol acyltransferase (n-C14:0), encoded by SEED_fig_6666666_289163_peg_3105.
- 2-tetradec-7-enoyl-sn-glycerol 3-phosphate + H2O → Glycerol 3-phosphate + 2 H+ + Tetradecenoate (n-C14:1) in the cytosol. Lysophospholipase L2 (2-acylglycerophosphotidate, n-C14:1) (EC 3.1.1.5), encoded by SEED_fig_6666666_289163_peg_2344.
- 2-Acyl-sn-glycero-3-phosphoethanolamine (n-C14:1) + ATP + Tetradecenoate (n-C14:1) → AMP + Phosphatidylethanolamine (ditetradec-7-enoyl, n-C14:1) + Diphosphate in the cytosol. 2-acyl-glycerophospho-ethanolamine acyltransferase (n-C14:1), encoded by SEED_fig_6666666_289163_peg_3105.
- 2-Acyl-sn-glycero-3-phosphoglycerol (n-C14:1) + ATP + Tetradecenoate (n-C14:1) → AMP + Phosphatidylglycerol (ditetradec-7-enoyl, n-C14:1) + Diphosphate in the cytosol. 2-acyl-glycerophospho-glycerol acyltransferase (n-C14:1), encoded by SEED_fig_6666666_289163_peg_3105.
- 2-hexadecanoyl-sn-glycerol 3-phosphate + H2O → Glycerol 3-phosphate + 2 H+ + Hexadecanoate (n-C16:0) in the cytosol. Lysophospholipase L2 (2-acylglycerophosphotidate, n-C16:0) (EC 3.1.1.5), encoded by SEED_fig_6666666_289163_peg_2344.
- 2-Acyl-sn-glycero-3-phosphoethanolamine (n-C16:0) + ATP + Hexadecanoate (n-C16:0) → AMP + Phosphatidylethanolamine (dihexadecanoyl, n-C16:0) + Diphosphate in the cytosol. 2-acyl-glycerophospho-ethanolamine acyltransferase (n-C16:0) (EC 2.3.1.40), encoded by SEED_fig_6666666_289163_peg_3105.
- 2-Acyl-sn-glycero-3-phosphoglycerol (n-C16:0) + ATP + Hexadecanoate (n-C16:0) → AMP + Phosphatidylglycerol (dihexadecanoyl, n-C16:0) + Diphosphate in the cytosol. 2-acyl-glycerophospho-glycerol acyltransferase (n-C16:0), encoded by SEED_fig_6666666_289163_peg_3105.
- 2-hexadec-9-enoyl-sn-glycerol 3-phosphate + H2O → Glycerol 3-phosphate + 2 H+ + Hexadecenoate (n-C16:1) in the cytosol. Lysophospholipase L2 (2-acylglycerophosphotidate, n-C16:1), encoded by SEED_fig_6666666_289163_peg_2344.